FNEB6-bin-10 (celawson87/reverseEcology): Aminobenzoate degradation
Organism: an organism or community that the file does not name
5 reactions and 9 genes.
The model file names no subsystems; reactions are grouped by the subsystem or pathway that their identifiers have in BiGG, VMH, KEGG or MetaCyc, so a group may be only a fragment of its pathway.

reaction | equation | compartment | EC | gene rule | PMID
rxn03869_c: Acylamide aminohydrolase | H2O + Benzamide => NH3 + Benzoate | cytosol | 3.5.1.4 | FNEB6-bin-10_CDS_10900 or FNEB6-bin-10_CDS_9379 | -
rxn02166_c: 4-Nitrophenyl phosphate phosphohydrolase | H2O + 4-Nitrophenyl phosphate => Phosphate + PNP | cytosol | 3.1.3.1, 3.1.3.2, 3.1.3.41 | FNEB6-bin-10_CDS_10200 or FNEB6-bin-10_CDS_7712 or FNEB6-bin-10_CDS_10274 or FNEB6-bin-10_CDS_14033 | -
rxn00921_c: 4 hydroxybenzoate carboxy lyase phenol forming | H+ + 4-Hydroxybenzoate <=> CO2 + Phenol | cytosol | 4.1.1.61 | FNEB6-bin-10_CDS_12363 | -
rxn01294_c: benzoylformate carboxy lyase benzaldehyde forming | H+ + Benzoylformate <=> CO2 + Benzaldehyde | cytosol | 4.1.1.7 | FNEB6-bin-10_CDS_10266 or FNEB6-bin-10_CDS_11663 | -
rxn01933_c: 4-Hydroxybenzoylformate carboxy-lyase | H+ + 4-Hydroxybenzoylformate <=> CO2 + p-Hydroxybenzaldehyde | cytosol | 4.1.1.7 | FNEB6-bin-10_CDS_10266 or FNEB6-bin-10_CDS_11663 | -

Genes: FNEB6-bin-10_CDS_10900, FNEB6-bin-10_CDS_9379, FNEB6-bin-10_CDS_10200, FNEB6-bin-10_CDS_7712, FNEB6-bin-10_CDS_10274, FNEB6-bin-10_CDS_14033, FNEB6-bin-10_CDS_12363, FNEB6-bin-10_CDS_10266, FNEB6-bin-10_CDS_11663